sc_annotated_hierarchical (weilandtd/flux-transfomer): Tryptophan metabolism
Organism: an organism or community that the file does not name
3 reactions.
The model file names no subsystems; reactions are grouped by the subsystem or pathway that their identifiers have in BiGG, VMH, KEGG or MetaCyc, so a group may be only a fragment of its pathway.

1. L Tryptophanoxygen 2 3 oxidoreductase  decyclizing (TRPO2_c), EC 1.13.11.11, 1.13.11.52
   oxygen + L-tryptophan → N-formyl-L-kynurenine  (cytosol)

2. N Formyl L kynurenine amidohydrolase (FKYNH_c), EC 3.5.1.9
   N-formyl-L-kynurenine + H2O → L-kynurenine + formate + H+  (cytosol)

3. Kynureninase (KYN_c), EC 3.7.1.3
   L-kynurenine + H2O → L-alanine + anthranilate + H+  (cytosol)